Path2Models BMID000000140234: Biosynthesis of type II polyketide products
Organism: Variovorax paradoxus (strain S110)
1 reaction and 2 genes.
The model assigns no subsystems; reactions are grouped by the KEGG pathway of their KEGG reaction, so a group may be only a fragment of its pathway. Arrows are two-way because the pipeline did not curate directions.

1. FMNH2:NAD+ oxidoreductase, EC 1.5.1.-, 1.5.1.29, 1.5.1.39, 1.5.1.41, 1.5.1.42
   2 H(+) + NADH(2-) + flavin mononucleotide ⇌ FMNH2 + NAD(+)  (intracellular)
   Genes: Vapar_1902 or Vapar_2980
   KEGG R05705